Path2Models BMID000000141602: Folate biosynthesis
Organism: Chloroflexus aggregans (strain MD-66 / DSM 9485)
19 reactions and 18 genes.
The model assigns no subsystems; reactions are grouped by the KEGG pathway of their KEGG reaction, so a group may be only a fragment of its pathway. Arrows are two-way because the pipeline did not curate directions.

reaction | equation | compartment | EC | gene rule | PMID
MNXR32670_i: 7,8-dihydropteroate:L-glutamate ligase (ADP-forming) | H(+) + dihydrofolate(2-) + ADP + phosphate <=> ATP + L-glutamate + 7,8-dihydropteroate | intracellular | 6.3.2.12, 6.3.2.17 | Cagg_3099 or MetaCyc_GHS8_3142_MONOMER | -
MNXR36005_i: Tetrahydrofolyl-[Glu](n):L-glutamate gamma-ligase (ADP-forming) | Tetrahydrofolyl-[Glu](n) + ATP + L-glutamate <=> Tetrahydrofolyl-[Glu](n) + ADP + phosphate | intracellular | 6.3.2.17 | Cagg_3099 | -
MNXR55940_i: Tetrahydrofolate:L-glutamate gamma-ligase (ADP-forming) | ATP + (6S)-5,6,7,8-tetrahydrofolate + L-glutamate <=> a tetrahydrofolate-glutamate + ADP + phosphate | intracellular | 6.3.2.17 | Cagg_3099 | -
MNXR30623_i: chorismate:L-glutamine aminotransferase | chorismate(2-) + L-glutamine zwitterion <=> 4-amino-4-deoxychorismate(1-) + L-glutamate | intracellular | 2.6.1.85 | MetaCyc_GHS8_2149_MONOMER | -
MNXR467_i: 4-amino-4-deoxychorismate pyruvate-lyase | H(+) + pyruvate + 4-aminobenzoate <=> 4-amino-4-deoxychorismate(1-) | intracellular | 4.1.3.38 | MetaCyc_GHS8_1859_MONOMER | -
MNXR1567_i: 2-amino-4-hydroxy-6-(D-erythro-1,2,3-trihydroxypropyl)-7,8-dihydropteridine glycolaldehyde-lyase | 7,8-dihydroneopterin <=> glycolaldehyde + 2-amino-6-(hydroxymethyl)-7,8-dihydropteridin-4-ol | intracellular | 4.1.2.25 | Cagg_1230 or MetaCyc_GHS8_1243_MONOMER | -
MNXR55638_i: ATP:2-amino-4-hydroxy-6-hydroxymethyl-7,8-dihydropteridine 6'-pyrophosphotransferase | H(+) + 2-Amino-4-hydroxy-6-hydroxymethyl-7,8-dihydropteridine diphosphate + AMP <=> ATP + 2-amino-6-(hydroxymethyl)-7,8-dihydropteridin-4-ol | intracellular | 2.7.6.3 | MetaCyc_GHS8_18_MONOMER | -
MNXR59148_i: GTP 8,9-hydrolase | H(+) + H2O + GTP <=> Formamidopyrimidine nucleoside triphosphate | intracellular | 3.5.4.16 | Cagg_0017 | -
MNXR59764_i: formamidopyrimidine nucleoside triphosphate amidohydrolase | H2O + Formamidopyrimidine nucleoside triphosphate <=> 2 H(+) + formate + triaminopyrimidine triphosphate | intracellular | 3.5.4.16 | Cagg_0017 | -
MNXR59765_i: 2,5-Diaminopyrimidine nucleoside triphosphate mutase | H(+) + triaminopyrimidine triphosphate <=> 2,5-Diamino-6-(5'-triphosphoryl-3',4'-trihydroxy-2'-oxopentyl)- amino-4-oxopyrimidine | intracellular | 3.5.4.16 | Cagg_0017 | -
MNXR59688_i: 2-Amino-4-hydroxy-6-(erythro-1,2,3-trihydroxypropyl) dihydropteridine triphosphate hydrolase | H(+) + H2O + 7,8-dihydroneopterin 3'-triphosphate(4-) <=> 2,5-Diamino-6-(5'-triphosphoryl-3',4'-trihydroxy-2'-oxopentyl)- amino-4-oxopyrimidine | intracellular | 3.5.4.16 | Cagg_0017 | -
MNXR61132_i: GTP 8,9-lyase (cyclic pyranopterin monophosphate-forming) | H2O + GTP <=> diphosphate(3-) + cyclic pyranopterin monophosphate hydrate | intracellular | 4.1.99.18 | Cagg_2491 or Cagg_2842 | -
MNXR61133_i: R09395 | cyclic pyranopterin monophosphate hydrate + 2 a sulfur acceptor <=> Molybdopterin | intracellular | - | Cagg_1165 or Cagg_1585 or Cagg_1586 | -
MNXR1717_i: R04638 | H2O + 7,8-dihydroneopterin 3'-triphosphate(4-) <=> H(+) + diphosphate(3-) + 7,8-dihydroneopterin 3'-phosphate(2-) | intracellular | 3.6.1.-, 3.6.1.n4 | - | -
MNXR1716_i: R04621 | phosphate + 7,8-dihydroneopterin <=> 7,8-dihydroneopterin 3'-phosphate(2-) + H2O | intracellular | 3.6.1.- | - | -
MNXR1561_i: 5,6,7,8-tetrahydrofolate:NADP+ oxidoreductase | H(+) + dihydrofolate(2-) + NADPH <=> NADP(+) + (6S)-5,6,7,8-tetrahydrofolate | intracellular | 1.5.1.3 | - | -
MNXR8748_i: 7-aminomethyl-7-carbaguanine:NADP+ oxidoreductase | 3 H(+) + 7-cyano-7-deazaguanine + 2 NADPH <=> 7-ammoniomethyl-7-deazaguanine + 2 NADP(+) | intracellular | 1.7.1.13 | - | -
MNXR4511_i: 2-amino-4-hydroxy-6-(erythro-1,2,3-trihydroxypropyl) dihydropteridine triphosphate lyase | H(+) + triphosphate(4-) + 6-pyruvoyl-5,6,7,8-tetrahydropterin <=> H(+) + 7,8-dihydroneopterin 3'-triphosphate(4-) | intracellular | 4.2.3.12 | Cagg_0018 or Cagg_1233 or Cagg_1237 or MetaCyc_GHS8_1246_MONOMER or MetaCyc_GHS8_1250_MONOMER | -
MNXR19140_i: 7,8-dihydroneopterin 3'-triphosphate acetaldehyde-lyase (6-carboxy-5,6,7,8-tetrahydropterin and triphosphate-forming) | H(+) + H2O + 7,8-dihydroneopterin 3'-triphosphate(4-) <=> 2 H(+) + 6-carboxy-5,6,7,8-tetrahydropterin + triphosphate(4-) + acetaldehyde | intracellular | 4.1.2.50 | Cagg_0018 or Cagg_1233 or Cagg_1237 | -

Genes: Cagg_3099, MetaCyc_GHS8_3142_MONOMER, Cagg_1230, MetaCyc_GHS8_1243_MONOMER, Cagg_0017, Cagg_0018, Cagg_1233, Cagg_1237, MetaCyc_GHS8_1246_MONOMER, MetaCyc_GHS8_1250_MONOMER, Cagg_2491, Cagg_2842, Cagg_1165, Cagg_1585, Cagg_1586, MetaCyc_GHS8_18_MONOMER, MetaCyc_GHS8_1859_MONOMER, MetaCyc_GHS8_2149_MONOMER